A KEGG organism pathway
Organism: Helicobacter pylori oki112 (Prokaryotes > Bacteria > Campylobacterota > Helicobacter)
Derived from the reference map by orthology, which does not show that the pathway is active here.

Interactions and regulation (reference wiring, genes placed by orthology)
- Key: -> activation, -| inhibition, => induced expression, =| repressed expression, --- binding, -+- dissociation, ..> indirect effect, -/- lost interaction, ... state change.
- HPOKI112_00815 [luxS] is linked to R-THMF (relation type not given)

Genes
- HPOKI112_00815: S-ribosylhomocysteinase [K07173; EC 4.4.1.21]
- HPOKI112_06810: anthranilate synthase [K01657; EC 4.1.3.27]
- HPOKI112_06805: anthranilate synthase subunit II [K01658; EC 4.1.3.27]
- HPOKI112_00955: phospho-2-dehydro-3-deoxyheptonate aldolase [K01626; EC 2.5.1.54]
- HPOKI112_03020: GTP cyclohydrolase [K01497; EC 3.5.4.25]
- HPOKI112_07625: riboflavin biosynthesis protein RibG [K11752; EC 3.5.4.26, 1.1.1.193]
- HPOKI112_07330: insertase [K03217]
- HPOKI112_06360: preprotein translocase subunit SecE [K03073]
- HPOKI112_06675: preprotein translocase subunit SecG [K03075]
- HPOKI112_06895: preprotein translocase subunit SecY [K03076]
- HPOKI112_07925: preprotein translocase subunit YajC [K03210]
- secA (HPOKI112_03100): preprotein translocase subunit SecA [K03070; EC 7.4.2.8]
- HPOKI112_03220: cell division protein FtsY [K03110]
- HPOKI112_06100: signal recognition particle [K03106; EC 3.6.5.4]

This pathway is Quorum sensing - Helicobacter pylori oki112.
KEGG pathway hpyc02024
Class: Cellular Processes > Cellular community - prokaryotes
